Path2Models BMID000000140312: Tryptophan metabolism
Organism: Brachyspira hyodysenteriae (strain ATCC 49526 / WA1)
8 reactions and 10 genes.
The model assigns no subsystems; reactions are grouped by the KEGG pathway of their KEGG reaction, so a group may be only a fragment of its pathway. Arrows are two-way because the pipeline did not curate directions.

reaction | equation | compartment | EC | gene rule | PMID
MNXR341_i: Acetyl-CoA:acetyl-CoA C-acetyltransferase | CoA + acetoacetyl-CoA(4-) <=> 2 acetyl-CoA(4-) | intracellular | 2.3.1.16, 2.3.1.9 | BHWA1_00110 or BHWA1_01674 | -
MNXR46091_i: R02670 | 2 H(+) + 2 hydrogen peroxide + 2 superoxide + Cinnavalininate <=> 2 3-hydroxyanthranilate + 4 dioxygen | intracellular | 1.11.1.21, 1.11.1.6 | BHWA1_00919 | -
MNXR274_i: 5-hydroxyindoleacetaldehyde:oxygen oxidoreductase | H(+) + (5-hydroxyindol-3-yl)acetate + hydrogen peroxide <=> (5-hydroxyindol-3-yl)acetaldehyde + H2O + dioxygen | intracellular | 1.2.3.1 | BHWA1_00568 | -
MNXR275_i: 5-Hydroxyindoleacetaldehyde:NAD+ oxidoreductase | 2 H(+) + NADH(2-) + (5-hydroxyindol-3-yl)acetate <=> (5-hydroxyindol-3-yl)acetaldehyde + H2O + NAD(+) | intracellular | 1.2.1.3 | BHWA1_00568 | -
MNXR654_i: Indole-3-acetaldehyde:NAD+ oxidoreductase | H2O + indole-3-acetaldehyde + NAD(+) <=> 2 H(+) + NADH(2-) + indole-3-acetate | intracellular | 1.2.1.3 | BHWA1_00568 | -
MNXR2899_i: (S)-3-Hydroxybutanoyl-CoA:NAD+ oxidoreductase | H(+) + NADH(2-) + acetoacetyl-CoA(4-) <=> (S)-3-hydroxybutanoyl-CoA(4-) + NAD(+) | intracellular | 1.1.1.157, 1.1.1.211, 1.1.1.35 | BHWA1_00112 | -
MNXR1863_i: (S)-3-Hydroxybutanoyl-CoA hydro-lyase | H2O + crotonoyl-CoA(4-) <=> (S)-3-hydroxybutanoyl-CoA(4-) | intracellular | 4.2.1.-, 4.2.1.116, 4.2.1.17, 4.2.1.55 | BHWA1_00111 or MetaCyc_GJI7_111_MONOMER or MetaCyc_GJI7_112_MONOMER | -
MNXR5136_i: L-tryptophan indole-lyase (deaminating; pyruvate-forming) | H2O + L-tryptophan zwitterion <=> NH4(+) + pyruvate + indole | intracellular | 4.1.99.1 | BHWA1_01919 or MetaCyc_GJI7_1907_MONOMER | -